Taurine and hypotaurine metabolism in Lactiplantibacillus plantarum
Subsystem of Lactobacillus plantarum strain P62 (Tjmoutinho/Lactobacillus), a genome-scale metabolic model of Lactiplantibacillus plantarum. It holds 3 reactions and 6 genes.
The model file names no subsystems; reactions are grouped by the subsystem or pathway that their identifiers have in BiGG, VMH, KEGG or MetaCyc, so a group may be only a fragment of its pathway.

reaction | equation | compartment | EC | gene rule | PMID
rxn00225_c: ATP:acetate phosphotransferase | ATP + Acetate <-> ADP + Acetylphosphate | cytosol | 2.7.2.1, 2.7.2.15 | 1590_._331_._peg_._1614 or 1590_._331_._peg_._1842 or 1590_._331_._peg_._5 | -
rxn00173_c: acetyl-CoA:phosphate acetyltransferase | Phosphate + Acetyl-CoA <-> CoA + Acetylphosphate | cytosol | 2.3.1.8 | 1590_._331_._peg_._1512 | -
rxn14301_c: L-arginine:taurine amidinotransferase | L-Arginine + Taurine <-> Ornithine + Taurocyamine | cytosol | 2.1.4.1 | 1590_._331_._peg_._251 or 1590_._331_._peg_._313 | -